AGORA2 Escherichia coli O103H25 str NIPH 11060424: Galactose metabolism
Organism: Escherichia coli O103H25 str NIPH 11060424
17 reactions and 24 genes.

1. galactose-6-phosphate isomerase, EC 5.3.1.26
   6-Phospho-D-galactose <-> D-Tagatose 6-phosphate  (cytosol)
   Genes: WP_000151734.1 or M3E_RS0100275

2. Galactitol-1-phosphate dehydrogenase, EC 1.1.1.251
   Galactitol 1-phosphate + NAD+ <-> H+ + NADH + D-Tagatose 6-phosphate  (cytosol)
   Genes: (M3E_RS0111260 or WP_000844220.1) or (M3E_RS0111260 or WP_000844220.1)

3. galactonate dehydratase, EC 4.2.1.6
   D-Galactonate -> 2-Dehydro-3-deoxy-D-galactonate + H2O  (cytosol)
   Genes: M3E_RS0121010 or M3E_RS0121010

4. 2-dehydro-3-deoxygalactonokinase, EC 2.7.1.58
   2-Dehydro-3-deoxy-D-galactonate + ATP -> 2-Dehydro-3-deoxy-D-galactonate 6-phosphate + ADP + H+  (cytosol)
   Genes: M3E_RS0121000

5. 2-dehydro-3-deoxy-6-phosphogalactonate aldolase, EC 4.1.2.21
   2-Dehydro-3-deoxy-D-galactonate 6-phosphate <-> Glyceraldehyde 3-phosphate + Pyruvate  (cytosol)
   Genes: M3E_RS0121005 or M3E_RS0117270

6. Tagatose-bisphosphate aldolase, EC 4.1.2.40
   D-Tagatose 1,6-biphosphate <-> Dihydroxyacetone phosphate + Glyceraldehyde 3-phosphate  (cytosol)
   Genes: M3E_RS0118050

7. galactitol-1-phosphate:NAD+ oxidoreductase
   Galactitol 1-phosphate + NAD+ <-> L-Tagatose 6-phosphate + NADH  (cytosol)
   Genes: WP_000844220.1 or M3E_RS0111260

8. 3-Ketolactose galactohydrolase
   3-Ketolactose + H2O <-> 3-Keto-beta-D-galactose + beta D-glucose  (cytosol)
   Genes: M3E_RS0101635

9. b-galactosidase, EC 3.2.1.23
   H2O + Lactose -> D-Galactose + D-glucose  (cytosol)
   Genes: M3E_RS0101635 or M3E_RS0101635

10. D-Galactose:NAD+ 1-oxidoreductase
   D-Galactose + H+ + NADH <-> galactitol + NAD+  (cytosol)
   Genes: WP_001058807.1

11. D-Galactose:NADP+ 1-Oxidoreductase, EC 1.1.1.21
   D-Galactose + H+ + NADPH <-> galactitol + NADP+  (cytosol)
   Genes: WP_001058807.1

12. Galactokinase, EC 2.7.1.6
   ATP + D-Galactose -> ADP + D-galactopyranose 1-phosphate + H+  (cytosol)
   Genes: M3E_RS0104075 or WP_000053443.1

13. Galactose-1-Phosphate Uridylyltransferase, EC 2.7.7.10, 2.7.7.64
   D-galactopyranose 1-phosphate + H+ + UTP <-> Diphosphate + UDP-D-galactose(2-)  (cytosol)
   Genes: M3E_RS0104080 or WP_000191508.1

14. UDPglucose 4-Epimerase, EC 5.1.3.2
   UDPglucose <-> UDP-D-galactose(2-)  (cytosol)
   Genes: WP_001265438.1 or M3E_RS0110740 or M3E_RS0104085

15. UDPglucose-Hexose-1-Phosphate Uridylyltransferase, EC 2.7.7.12
   D-galactopyranose 1-phosphate + UDPglucose <-> D-Glucose 1-phosphate + UDP-D-galactose(2-)  (cytosol)

16. UTP-Glucose-1-Phosphate Uridylyltransferase, EC 2.7.7.9
   D-Glucose 1-phosphate + H+ + UTP <-> Diphosphate + UDPglucose  (cytosol)
   Genes: M3E_RS0110800 or WP_000718995.1 or WP_000183060.1 or M3E_RS0106395

17. 1,4-Lactone hydroxyacylhydrolase
   1,4-Lactone + H2O <-> 4-Hydroxyacid + H+  (cytosol)
   Genes: WP_000152939.1 or WP_000635545.1

Genes: M3E_RS0121000, M3E_RS0121005, M3E_RS0117270, WP_001058807.1, WP_000151734.1, M3E_RS0100275, M3E_RS0121010, M3E_RS0104075, WP_000053443.1, M3E_RS0104080, WP_000191508.1, M3E_RS0110800, WP_000718995.1, WP_000183060.1, M3E_RS0106395, M3E_RS0111260, WP_000844220.1, M3E_RS0101635, WP_000152939.1, WP_000635545.1, M3E_RS0118050, WP_001265438.1, M3E_RS0110740, M3E_RS0104085